230658.4 (emmamglass/ProbioticsAndWomensHealth): Propanoate metabolism
Organism: Paraeggerthella hongkongensis
6 reactions and 10 genes.
The model file names no subsystems; reactions are grouped by the subsystem or pathway that their identifiers have in BiGG, VMH, KEGG or MetaCyc, so a group may be only a fragment of its pathway.
Gene identifiers with a prefix, such as ele:Elen_1729, appear to be sequence matches in KEGG and can belong to other species.

- Propionate + ATP <=> ADP + Propionyl phosphate in the cytosol. ATP:propanoate phosphotransferase (EC 2.7.2.1, 2.7.2.15), encoded by ele:Elen_1729.
- Propionyl-CoA + Phosphate <=> Propionyl phosphate + CoA in the cytosol. PTAALT-RXN (EC 2.3.1.-, 2.3.1.222, 2.3.1.8), encoded by eyy:EGYY_13150.
- ATP + Propionate => Propionyladenylate + PPi in the cytosol. ATP:propanoate adenyltransferase (EC 6.2.1.1, 6.2.1.17), encoded by eyy:EGYY_13450 or ele:Elen_0706 or ele:Elen_1701 or rch:RUM_09930.
- CoA + Propionyladenylate <=> AMP + H+ + Propionyl-CoA in the cytosol. Propionyladenylate:Coa Propionyltransferase (EC 6.2.1.1, 6.2.1.17), encoded by eyy:EGYY_13450 or ele:Elen_0706 or ele:Elen_1701 or rch:RUM_09930.
- 2-Oxobutyrate + CoA + 2 Oxidizedferredoxin <=> CO2 + H+ + Propionyl-CoA + 2 Reducedferredoxin in the cytosol. 2-oxobutanoate:ferredoxin 2-oxidoreductase (CoA-propanoylating) (EC 1.2.7.1, 1.2.7.2), encoded by eyy:EGYY_23120 or ele:Elen_0417 or gpa:GPA_10330.
- 2-Hydroxybutyrate + NAD <=> NADH + H+ + 2-Oxobutyrate in the cytosol. 2-Hydroxybutyrate:NAD+ oxidoreductase (EC 1.1.1.27), encoded by gpa:GPA_06890.

Genes: eyy:EGYY_13150, eyy:EGYY_23120, ele:Elen_0417, gpa:GPA_10330, ele:Elen_1729, eyy:EGYY_13450, ele:Elen_0706, ele:Elen_1701, rch:RUM_09930, gpa:GPA_06890